One subsystem of ReconX (opencobra/cobratoolbox), a genome-scale metabolic model of an organism or community that the file does not name: 65 reactions and 9 genes.

1. RE1796, EC 1.1.1.145, 5.3.3.1
   NAD+ + 20-hydroxycholesterol <=> H+ + NADH + 7alpha-hydroxycholest-4-en-3-one  (cytosol)
   Genes: '3283;3284'

2. RE1796_Mitochondria, EC 1.1.1.145, 5.3.3.1
   NAD+ + 20-hydroxycholesterol <=> H+ + NADH + 7alpha-hydroxycholest-4-en-3-one  (mitochondrion)
   Genes: '3283;3284'

3. RE1810_Mitochondria, EC 1.1.1.50
   NADP+ + 5beta-cholestane-3alpha,7alpha-diol <=> 3 H+ + NADPH + 7alpha-hydroxycholest-4-en-3-one  (mitochondrion)
   Genes: '1109'

4. RE2814_Mitochondria
   NAD+ + 26-hydroxycholesterol <=> H+ + NADH + 7alpha-hydroxycholest-4-en-3-one  (mitochondrion)
   Genes: ''

5. RE1803_Mitochondria, EC 1.14.13.-
   H+ + NADPH + dioxygen + 26-hydroxycholesterol => H2O + NADP+ + 7alpha,27-dihydroxycholesterol  (mitochondrion)
   Genes: ''

6. RE2632_Mitochondria, EC 1.14.-.-
   NADPH + dioxygen + 7alpha,27-dihydroxycholesterol => H+ + H2O + NADP+ + 3beta,7alpha-dihydroxy-5-cholestenoate  (mitochondrion)
   Genes: ''

7. RE1829_Mitochondria, EC 1.14.-.-
   NADP+ + 3beta,7alpha-dihydroxy-5-cholestenoate <=> H+ + NADPH + 7alpha-hydroxy-3-oxo-4-cholestenoic acid anion  (mitochondrion)
   Genes: ''

8. RE1804_Mitochondria, EC 1.14.-.-
   NAD+ + 5beta-cholestane-3alpha,7alpha,26-triol <=> H+ + NADH + 3alpha,7alpha-dihydroxy-5beta-cholestan-27-al  (mitochondrion)
   Genes: ''

9. RE1807_Mitochondria, EC 1.14.-.-
   H2O + NADP+ + 3alpha,7alpha-dihydroxy-5beta-cholestan-27-al <=> 2 H+ + NADPH + 3alpha,7alpha-Dihydroxy-5beta-cholestanate  (mitochondrion)
   Genes: ''

10. RE1814_Mitochondria, EC 1.3.3.6
   dioxygen + 3alpha,7alpha,12alpha-Trihydroxy-5beta-cholestanoyl-CoA => hydrogen peroxide + 3alpha,7alpha,12alpha-Trihydroxy-5beta-cholest-24-enoyl-CoA  (mitochondrion)
   Genes: '51;8309;8310'

11. RE1814_Peroxisome, EC 1.3.3.6
   dioxygen + 3alpha,7alpha,12alpha-Trihydroxy-5beta-cholestanoyl-CoA => hydrogen peroxide + 3alpha,7alpha,12alpha-Trihydroxy-5beta-cholest-24-enoyl-CoA  (peroxisome)
   Genes: '51;8309;8310'

12. RE1827, EC 1.14.-.-
   NADP+ + 26-hydroxycholesterol <=> H+ + NADPH + 3beta-hydroxy-5-cholestenal  (cytosol)
   Genes: ''

13. RE1830, EC 1.14.-.-
   H2O + NADP+ + 3beta-hydroxy-5-cholestenal <=> H+ + NADPH + 3beta-hydroxy-5-cholestene-27-oate  (cytosol)
   Genes: ''

14. RE1828, EC 1.14.-.-
   dioxygen + H+ + NADPH + 3beta-hydroxy-5-cholestene-27-oate => H2O + NADP+ + 3beta,7alpha-dihydroxy-5-cholestenoate  (cytosol)
   Genes: ''

15. RE1829, EC 1.14.-.-
   NADP+ + 3beta,7alpha-dihydroxy-5-cholestenoate <=> H+ + NADPH + 7alpha-hydroxy-3-oxo-4-cholestenoic acid anion  (cytosol)
   Genes: ''

16. RE1827_Mitochondria, EC 1.14.-.-
   NADP+ + 26-hydroxycholesterol <=> H+ + NADPH + 3beta-hydroxy-5-cholestenal  (mitochondrion)
   Genes: ''

17. RE1830_Mitochondria, EC 1.14.-.-
   H2O + NADP+ + 3beta-hydroxy-5-cholestenal <=> H+ + NADPH + 3beta-hydroxy-5-cholestene-27-oate  (mitochondrion)
   Genes: ''

18. RE1828_Mitochondria, EC 1.14.-.-
   H+ + NADPH + dioxygen + 3beta-hydroxy-5-cholestene-27-oate => H2O + NADP+ + 3beta,7alpha-dihydroxy-5-cholestenoate  (mitochondrion)
   Genes: ''

19. RE1834_Cytosol, EC 3.1.2.2
   H2O + Choloyl-CoA <=> 4 H+ + CoA + Cholate c  (cytosol)
   Genes: '570;10005;10965;11332;122970;641371;641372'

20. RE2112, EC 1.14.-.-
   H2O + NADP+ + Cholate c => dioxygen + H+ + NADPH + 3alpha,12alpha-Dihydroxy-5beta-cholanate  (cytosol)
   Genes: ''

21. RE2635, EC 6.2.1.7
   ATP(4-) + 3 H+ + CoA + 3alpha,12alpha-Dihydroxy-5beta-cholanate <=> AMP + diphosphate(3-) + deoxycholoyl-CoA  (cytosol)
   Genes: '10998'

22. RE1805, EC 1.14.-.-, 1.14.13.-
   dioxygen + H+ + NADPH + 5beta-cholestane-3alpha,7alpha,12alpha-triol => H2O + NADP+ + 5beta-cholestane-3alpha,7alpha,12alpha,27-tetraol  (cytosol)
   Genes: ''

23. RE2625, EC 1.14.-.-
   NAD+ + 5beta-cholestane-3alpha,7alpha,12alpha,27-tetraol <=> H+ + NADH + 3alpha,7alpha,12alpha-trihydroxy-5beta-cholestan-27-al  (cytosol)
   Genes: ''

24. RE2626_Cytosol, EC 1.14.-.-
   H2O + NADP+ + 3alpha,7alpha,12alpha-trihydroxy-5beta-cholestan-27-al <=> H+ + NADPH + 3alpha,7alpha,12alpha-Trihydroxy-5beta-cholestanoate  (cytosol)
   Genes: ''

25. RE3251, EC 1.14.13.-
   dioxygen + H+ + NADPH + 5beta-cholestane-3alpha,7alpha,12alpha,27-tetraol => H2O + NADP+ + 5beta-cholestane-3alpha,7alpha,12alpha,27,27-pentaol  (cytosol)
   Genes: ''

26. RE1806, EC 1.14.13.67
   dioxygen + H+ + NADPH + 5beta-cholestane-3alpha,7alpha,12alpha-triol => H2O + NADP+ + 5beta-cholestane-3alpha,7alpha,12alpha,25-tetrol  (cytosol)
   Genes: ''

27. RE1809, EC 1.14.13.67
   dioxygen + H+ + NADPH + 5beta-cholestane-3alpha,7alpha,12alpha,25-tetrol => H2O + NADP+ + 5beta-cholestane-3alpha,7alpha,12alpha,23,25-pentol  (cytosol)
   Genes: ''

28. RE1811, EC 1.14.13.67
   dioxygen + H+ + NADPH + 5beta-cholestane-3alpha,7alpha,12alpha,25-tetrol => H2O + NADP+ + 5beta-cholestane-3alpha,7alpha,12alpha,24R,25-pentol  (cytosol)
   Genes: ''

29. RE1812, EC 1.14.13.67
   dioxygen + H+ + NADPH + 5beta-cholestane-3alpha,7alpha,12alpha,25-tetrol => H2O + NADP+ + 5beta-cholestane-3alpha,7alpha,12alpha,25,27-pentol  (cytosol)
   Genes: ''

30. RE1826, EC 1.14.-.-
   dioxygen + H+ + NADPH + 5beta-cholestane-3alpha,7alpha-diol => H2O + NADP+ + 5beta-cholestane-3alpha,7alpha,27-triol  (cytosol)
   Genes: ''

31. RE1804, EC 1.14.-.-
   NAD+ + 5beta-cholestane-3alpha,7alpha,27-triol <=> H+ + NADH + 3alpha,7alpha-dihydroxy-5beta-cholestan-27-al  (cytosol)
   Genes: ''

32. RE1807, EC 1.14.-.-
   H2O + NADP+ + 3alpha,7alpha-dihydroxy-5beta-cholestan-27-al <=> H+ + NADPH + 3alpha,7alpha-Dihydroxy-5beta-cholestanate  (cytosol)
   Genes: ''

33. RE2632, EC 1.14.-.-
   dioxygen + NADPH + 7alpha,26-dihydroxycholesterol => H2O + H+ + NADP+ + 3beta,7alpha-dihydroxy-5-cholestenoate  (cytosol)
   Genes: ''

34. RE2636, EC 1.14.-.-
   dioxygen + H+ + NADPH + 3alpha-Hydroxy-5beta-cholanate => H2O + NADP+ + 3alpha,12alpha-Dihydroxy-5beta-cholanate  (cytosol)
   Genes: ''

35. RE1834_EndoplasmicReticulum, EC 3.1.2.2
   H2O + Choloyl-CoA <=> 4 H+ + CoA + Cholate c  (endoplasmic reticulum)
   Genes: '570;10005;10965;11332;122970;641371;641372'

36. RE2112_EndoplasmicReticulum, EC 1.14.-.-
   H2O + NADP+ + Cholate c => dioxygen + H+ + NADPH + 3alpha,12alpha-Dihydroxy-5beta-cholanate  (endoplasmic reticulum)
   Genes: ''

37. RE2635_EndoplasmicReticulum, EC 6.2.1.7
   ATP(4-) + 3 H+ + CoA + 3alpha,12alpha-Dihydroxy-5beta-cholanate <=> AMP + diphosphate(3-) + deoxycholoyl-CoA  (endoplasmic reticulum)
   Genes: '10998'

38. RE1806_EndoplasmicReticulum, EC 1.14.13.67
   dioxygen + H+ + NADPH + 5beta-cholestane-3alpha,7alpha,12alpha-triol => H2O + NADP+ + 5beta-cholestane-3alpha,7alpha,12alpha,25-tetrol  (endoplasmic reticulum)
   Genes: ''

39. RE1808_EndoplasmicReticulum, EC 1.14.-.-
   dioxygen + H+ + NADPH + 5beta-cholestane-3alpha,7alpha,12alpha,25-tetrol => H2O + NADP+ + 5beta-cholestane-3alpha,7alpha,12alpha,24S,25-pentol  (endoplasmic reticulum)
   Genes: ''

40. RE2633_EndoplasmicReticulum, EC 1.1.1.-
   NADP+ + 5beta-cholestane-3alpha,7alpha,12alpha,24S,25-pentol <=> H+ + NADPH + 3alpha,7alpha,12alpha,25-tetrahydroxy-5beta-cholestane-24-one  (endoplasmic reticulum)
   Genes: '1109;1645;3291;51144'

41. RE1809_EndoplasmicReticulum, EC 1.14.13.67
   dioxygen + H+ + NADPH + 5beta-cholestane-3alpha,7alpha,12alpha,25-tetrol => H2O + NADP+ + 5beta-cholestane-3alpha,7alpha,12alpha,23,25-pentol  (endoplasmic reticulum)
   Genes: ''

42. RE1811_EndoplasmicReticulum, EC 1.14.13.67
   dioxygen + H+ + NADPH + 5beta-cholestane-3alpha,7alpha,12alpha,25-tetrol => H2O + NADP+ + 5beta-cholestane-3alpha,7alpha,12alpha,24R,25-pentol  (endoplasmic reticulum)
   Genes: ''

43. RE1812_EndoplasmicReticulum, EC 1.14.13.67
   dioxygen + H+ + NADPH + 5beta-cholestane-3alpha,7alpha,12alpha,25-tetrol => H2O + NADP+ + 5beta-cholestane-3alpha,7alpha,12alpha,25,27-pentol  (endoplasmic reticulum)
   Genes: ''

44. RE2636_EndoplasmicReticulum, EC 1.14.-.-
   dioxygen + H+ + NADPH + 3alpha-Hydroxy-5beta-cholanate => H2O + NADP+ + 3alpha,12alpha-Dihydroxy-5beta-cholanate  (endoplasmic reticulum)
   Genes: ''

45. RE1834_Mitochondria, EC 3.1.2.2
   H2O + Choloyl-CoA <=> 4 H+ + CoA + Cholate c  (mitochondrion)
   Genes: '570;10005;10965;11332;122970;641371;641372'

46. RE1834_Peroxisome, EC 3.1.2.2
   H2O + Choloyl-CoA <=> CoA + Cholate c  (peroxisome)
   Genes: '570;10005;10965;11332;122970;641371;641372'

47. RE1835_Cytosol, EC 3.1.2.2
   H2O + chenodeoxycholoyl coenzyme a <=> 4 H+ + CoA + Chenodeoxycholate  (cytosol)
   Genes: '570;10005;10965;11332;122970;641371;641372'

48. RE1835_EndoplasmicReticulum, EC 3.1.2.2
   H2O + chenodeoxycholoyl coenzyme a <=> 4 H+ + CoA + Chenodeoxycholate  (endoplasmic reticulum)
   Genes: '570;10005;10965;11332;122970;641371;641372'

49. RE1835_Peroxisome, EC 3.1.2.2
   H2O + chenodeoxycholoyl coenzyme a <=> CoA + Chenodeoxycholate  (peroxisome)
   Genes: '570;10005;10965;11332;122970;641371;641372'

50. RE1836_Mitochondria, EC 2.3.1.154
   dioxygen + CoA + 3alpha,7alpha-Dihydroxy-5beta-cholestanoyl-CoA <=> H2O + Propanoyl-CoA + chenodeoxycholoyl coenzyme a  (mitochondrion)
   Genes: ''

51. RE1835_Mitochondria, EC 3.1.2.2
   H2O + chenodeoxycholoyl coenzyme a <=> 4 H+ + CoA + Chenodeoxycholate  (mitochondrion)
   Genes: '570;10005;10965;11332;122970;641371;641372'

52. RE2649_Mitochondria, EC 3.1.2.2
   H2O + Propanoyl-CoA <=> CoA + propionate  (mitochondrion)
   Genes: '570;10005;10965;11332;122970;641371;641372'

53. RE1845_Cytosol, EC 2.3.1.65
   taurine + chenodeoxycholoyl coenzyme a <=> 4 H+ + CoA + taurochenodeoxycholic acid  (cytosol)
   Genes: '570'

54. RE1846_Peroxisome, EC 2.3.1.65
   taurine + deoxycholoyl-CoA <=> 4 H+ + CoA + Taurodeoxycholate  (peroxisome)
   Genes: '570'

55. RE2625_Mitochondria, EC 1.14.-.-
   NAD+ + 5beta-cholestane-3alpha,7alpha,12alpha,26-tetrol <=> H+ + NADH + 3alpha,7alpha,12alpha-trihydroxy-5beta-cholestan-27-al  (mitochondrion)
   Genes: ''

56. RE2626_Mitochondria, EC 1.14.-.-
   H2O + NADP+ + 3alpha,7alpha,12alpha-trihydroxy-5beta-cholestan-27-al <=> 2 H+ + NADPH + 3alpha,7alpha,12alpha-Trihydroxy-5beta-cholestanoate  (mitochondrion)
   Genes: ''

57. RE3346_Mitochondria, EC 1.2.1.3
   2 H+ + NADH + 3alpha,7alpha,12alpha-Trihydroxy-5beta-cholestanoate <=> H2O + NAD+ + 3alpha,7alpha,12alpha-trihydroxy-5beta-cholestan-27-al  (mitochondrion)
   Genes: '217;218;219;220;223;224;501'

58. RE3252_Mitochondria
   5beta-cholestane-3alpha,7alpha,12alpha,27,27-pentaol <=> H2O + 3alpha,7alpha,12alpha-trihydroxy-5beta-cholestan-27-al  (mitochondrion)
   Genes: ''

59. RE2633, EC 1.1.1.-
   NADP+ + 5beta-cholestane-3alpha,7alpha,12alpha,24S,25-pentol <=> H+ + NADPH + 3alpha,7alpha,12alpha,25-tetrahydroxy-5beta-cholestane-24-one  (cytosol)
   Genes: '1109;1645;3291;51144'

60. RE2637_Peroxisome, EC 6.2.1.-, 2.3.1.65
   ATP(4-) + taurine + 3alpha-Hydroxy-5beta-cholanate <=> H+ + AMP + diphosphate(3-) + Taurolithocholate  (peroxisome)
   Genes: '570'

61. RE2638_Peroxisome, EC 6.2.1.-, 2.3.1.65
   glycine + ATP(4-) + 3alpha-Hydroxy-5beta-cholanate <=> H+ + AMP + diphosphate(3-) + glycolithocholate  (peroxisome)
   Genes: '570'

62. RE2649_Peroxisome, EC 3.1.2.2
   H2O + Propanoyl-CoA <=> CoA + propionate  (peroxisome)
   Genes: '570;10005;10965;11332;122970;641371;641372'

63. RE3251_Mitochondria, EC 1.14.13.-
   H+ + NADPH + dioxygen + 5beta-cholestane-3alpha,7alpha,12alpha,26-tetrol => H2O + NADP+ + 5beta-cholestane-3alpha,7alpha,12alpha,27,27-pentaol  (mitochondrion)
   Genes: ''

64. RE2626_EndoplasmicReticulum, EC 1.14.-.-
   H2O + NADP+ + 3alpha,7alpha,12alpha-trihydroxy-5beta-cholestan-27-al <=> 2 H+ + NADPH + 3alpha,7alpha,12alpha-Trihydroxy-5beta-cholestanoate  (endoplasmic reticulum)
   Genes: ''

65. RE3346_EndoplasmicReticulum, EC 1.2.1.3
   2 H+ + NADH + 3alpha,7alpha,12alpha-Trihydroxy-5beta-cholestanoate <=> H2O + NAD+ + 3alpha,7alpha,12alpha-trihydroxy-5beta-cholestan-27-al  (endoplasmic reticulum)
   Genes: '217;218;219;220;223;224;501'

Genes: '3283;3284', '', '1109', '51;8309;8310', '570;10005;10965;11332;122970;641371;641372', '570', '1109;1645;3291;51144', '10998', '217;218;219;220;223;224;501'

Subsystem: Bile acid biosynthesis